A KEGG organism pathway
Organism: Hydractinia symbiolongicarpus (Eukaryotes > Animals > other Eumetazoa > Cnidarians) (part 1 of 9)
Genes are placed on KEGG's reference pathway by orthology. The organism may not use every step.

Reaction sequence 1:
1) Palmitoyl-CoA <=> trans-Hexadec-2-enoyl-CoA. Palmitoyl-CoA + FAD <=> trans-Hexadec-2-enoyl-CoA + FADH2 (R01279, EC 1.3.3.6, 1.3.8.7, 1.3.8.9). Catalysed by acyl-CoA oxidase: 130624168, 130624169, 130640800, 130641180, 130645035; acyl-CoA dehydrogenase: 130662561; very long chain acyl-CoA dehydrogenase: 130636588.
2) trans-Hexadec-2-enoyl-CoA <=> (S)-3-Hydroxyhexadecanoyl-CoA. (S)-3-Hydroxyhexadecanoyl-CoA <=> trans-Hexadec-2-enoyl-CoA + H2O (R04738, EC 4.2.1.17). Catalysed by enoyl-CoA hydratase: 130649108, 130649220; enoyl-CoA hydratase / long-chain 3-hydroxyacyl-CoA dehydrogenase: 130654138.
3) (S)-3-Hydroxyhexadecanoyl-CoA <=> 3-Oxopalmitoyl-CoA. (S)-3-Hydroxyhexadecanoyl-CoA + NAD+ <=> 3-Oxopalmitoyl-CoA + NADH + H+ (R04737, EC 1.1.1.211, 1.1.1.35). Catalysed by 3-hydroxyacyl-CoA dehydrogenase: 130612495, 130614233; enoyl-CoA hydratase / long-chain 3-hydroxyacyl-CoA dehydrogenase: 130654138.
4) 3-Oxopalmitoyl-CoA <=> Tetradecanoyl-CoA + Acetyl-CoA. Tetradecanoyl-CoA + Acetyl-CoA <=> CoA + 3-Oxopalmitoyl-CoA (R03991, EC 2.3.1.16). Catalysed by acetyl-CoA acyltransferase 2: 130628899; acetyl-CoA acyltransferase: 130654713.
5) Tetradecanoyl-CoA <=> trans-Tetradec-2-enoyl-CoA. Tetradecanoyl-CoA + FAD <=> trans-Tetradec-2-enoyl-CoA + FADH2 (R03990, EC 1.3.3.6, 1.3.8.7, 1.3.8.9). Catalysed by acyl-CoA oxidase: 130624168, 130624169, 130640800, 130641180, 130645035; acyl-CoA dehydrogenase: 130662561; very long chain acyl-CoA dehydrogenase: 130636588.
6) trans-Tetradec-2-enoyl-CoA <=> (S)-3-Hydroxytetradecanoyl-CoA. (S)-3-Hydroxytetradecanoyl-CoA <=> trans-Tetradec-2-enoyl-CoA + H2O (R04740, EC 4.2.1.17). Catalysed by enoyl-CoA hydratase: 130649108, 130649220; enoyl-CoA hydratase / long-chain 3-hydroxyacyl-CoA dehydrogenase: 130654138.
7) (S)-3-Hydroxytetradecanoyl-CoA <=> 3-Oxotetradecanoyl-CoA. (S)-3-Hydroxytetradecanoyl-CoA + NAD+ <=> 3-Oxotetradecanoyl-CoA + NADH (R04739, EC 1.1.1.211, 1.1.1.35). Catalysed by 3-hydroxyacyl-CoA dehydrogenase: 130612495, 130614233; enoyl-CoA hydratase / long-chain 3-hydroxyacyl-CoA dehydrogenase: 130654138.
8) 3-Oxotetradecanoyl-CoA <=> Lauroyl-CoA + Acetyl-CoA. Lauroyl-CoA + Acetyl-CoA <=> CoA + 3-Oxotetradecanoyl-CoA (R03858, EC 2.3.1.16). Catalysed by acetyl-CoA acyltransferase 2: 130628899; acetyl-CoA acyltransferase: 130654713.
9) Lauroyl-CoA <=> 2-trans-Dodecenoyl-CoA. Lauroyl-CoA + FAD <=> 2-trans-Dodecenoyl-CoA + FADH2 (R03857, EC 1.3.3.6, 1.3.8.7). Catalysed by acyl-CoA oxidase: 130624168, 130624169, 130640800, 130641180, 130645035; acyl-CoA dehydrogenase: 130662561.
10) 2-trans-Dodecenoyl-CoA <=> (S)-3-Hydroxydodecanoyl-CoA. (S)-3-Hydroxydodecanoyl-CoA <=> 2-trans-Dodecenoyl-CoA + H2O (R04170, EC 4.2.1.17). Catalysed by enoyl-CoA hydratase: 130649108, 130649220; enoyl-CoA hydratase / long-chain 3-hydroxyacyl-CoA dehydrogenase: 130654138.
11) (S)-3-Hydroxydodecanoyl-CoA <=> 3-Oxododecanoyl-CoA. (S)-3-Hydroxydodecanoyl-CoA + NAD+ <=> 3-Oxododecanoyl-CoA + NADH + H+ (R04741, EC 1.1.1.211, 1.1.1.35). Catalysed by 3-hydroxyacyl-CoA dehydrogenase: 130612495, 130614233; enoyl-CoA hydratase / long-chain 3-hydroxyacyl-CoA dehydrogenase: 130654138.
12) 3-Oxododecanoyl-CoA <=> Decanoyl-CoA + Acetyl-CoA. Decanoyl-CoA + Acetyl-CoA <=> CoA + 3-Oxododecanoyl-CoA (R04742, EC 2.3.1.16). Catalysed by acetyl-CoA acyltransferase 2: 130628899; acetyl-CoA acyltransferase: 130654713.
13) Decanoyl-CoA <=> trans-Dec-2-enoyl-CoA. Decanoyl-CoA + FAD <=> trans-Dec-2-enoyl-CoA + FADH2 (R04754, EC 1.3.3.6, 1.3.8.7). Catalysed by acyl-CoA oxidase: 130624168, 130624169, 130640800, 130641180, 130645035; acyl-CoA dehydrogenase: 130662561.
14) trans-Dec-2-enoyl-CoA <=> (S)-Hydroxydecanoyl-CoA. (S)-Hydroxydecanoyl-CoA <=> trans-Dec-2-enoyl-CoA + H2O (R04744, EC 4.2.1.17). Catalysed by enoyl-CoA hydratase: 130649108, 130649220; enoyl-CoA hydratase / long-chain 3-hydroxyacyl-CoA dehydrogenase: 130654138.
15) (S)-Hydroxydecanoyl-CoA <=> 3-Oxodecanoyl-CoA. (S)-Hydroxydecanoyl-CoA + NAD+ <=> 3-Oxodecanoyl-CoA + NADH + H+ (R04743, EC 1.1.1.211, 1.1.1.35). Catalysed by 3-hydroxyacyl-CoA dehydrogenase: 130612495, 130614233; enoyl-CoA hydratase / long-chain 3-hydroxyacyl-CoA dehydrogenase: 130654138.
16) 3-Oxodecanoyl-CoA <=> Octanoyl-CoA + Acetyl-CoA. Octanoyl-CoA + Acetyl-CoA <=> CoA + 3-Oxodecanoyl-CoA (R03778, EC 2.3.1.16). Catalysed by acetyl-CoA acyltransferase 2: 130628899; acetyl-CoA acyltransferase: 130654713.
17) Octanoyl-CoA <=> trans-Oct-2-enoyl-CoA. Octanoyl-CoA + FAD <=> trans-Oct-2-enoyl-CoA + FADH2 (R03777, EC 1.3.3.6, 1.3.8.7). Catalysed by acyl-CoA oxidase: 130624168, 130624169, 130640800, 130641180, 130645035; acyl-CoA dehydrogenase: 130662561.
18) trans-Oct-2-enoyl-CoA <=> (S)-3-Hydroxyoctanoyl-CoA. (S)-3-Hydroxyoctanoyl-CoA <=> trans-Oct-2-enoyl-CoA + H2O (R04746, EC 4.2.1.17). Catalysed by enoyl-CoA hydratase: 130649108, 130649220; enoyl-CoA hydratase / long-chain 3-hydroxyacyl-CoA dehydrogenase: 130654138.
19) (S)-3-Hydroxyoctanoyl-CoA <=> 3-Oxooctanoyl-CoA. (S)-3-Hydroxyoctanoyl-CoA + NAD+ <=> 3-Oxooctanoyl-CoA + NADH + H+ (R04745, EC 1.1.1.211, 1.1.1.35). Catalysed by 3-hydroxyacyl-CoA dehydrogenase: 130612495, 130614233; enoyl-CoA hydratase / long-chain 3-hydroxyacyl-CoA dehydrogenase: 130654138.
20) 3-Oxooctanoyl-CoA <=> Hexanoyl-CoA + Acetyl-CoA. Hexanoyl-CoA + Acetyl-CoA <=> CoA + 3-Oxooctanoyl-CoA (R04747, EC 2.3.1.16). Catalysed by acetyl-CoA acyltransferase 2: 130628899; acetyl-CoA acyltransferase: 130654713.
21) Hexanoyl-CoA <=> trans-Hex-2-enoyl-CoA. Hexanoyl-CoA + FAD <=> trans-Hex-2-enoyl-CoA + FADH2 (R04751, EC 1.3.3.6, 1.3.8.5, 1.3.8.7). Catalysed by acyl-CoA oxidase: 130624168, 130624169, 130640800, 130641180, 130645035; acyl-CoA dehydrogenase: 130662561; short-chain 2-methylacyl-CoA dehydrogenase: 130623388.
22) trans-Hex-2-enoyl-CoA <=> (S)-Hydroxyhexanoyl-CoA. (S)-Hydroxyhexanoyl-CoA <=> trans-Hex-2-enoyl-CoA + H2O (R04749, EC 4.2.1.17). Catalysed by enoyl-CoA hydratase: 130649108, 130649220; enoyl-CoA hydratase / long-chain 3-hydroxyacyl-CoA dehydrogenase: 130654138.
23) (S)-Hydroxyhexanoyl-CoA <=> 3-Oxohexanoyl-CoA. (S)-Hydroxyhexanoyl-CoA + NAD+ <=> 3-Oxohexanoyl-CoA + NADH + H+ (R04748, EC 1.1.1.211, 1.1.1.35). Catalysed by 3-hydroxyacyl-CoA dehydrogenase: 130612495, 130614233; enoyl-CoA hydratase / long-chain 3-hydroxyacyl-CoA dehydrogenase: 130654138.
24) 3-Oxohexanoyl-CoA <=> Butanoyl-CoA + Acetyl-CoA. Acetyl-CoA + Butanoyl-CoA <=> CoA + 3-Oxohexanoyl-CoA (R01177, EC 2.3.1.16, 2.3.1.9). Catalysed by acetyl-CoA C-acetyltransferase: 130644995, 130645625; acetyl-CoA acyltransferase 2: 130628899; acetyl-CoA acyltransferase: 130654713.
25) Butanoyl-CoA <=> Crotonoyl-CoA. Butanoyl-CoA + FAD <=> FADH2 + Crotonoyl-CoA (R01175, EC 1.3.3.6, 1.3.8.7). Catalysed by acyl-CoA oxidase: 130624168, 130624169, 130640800, 130641180, 130645035; acyl-CoA dehydrogenase: 130662561; short-chain 2-methylacyl-CoA dehydrogenase: 130623388.
26) Crotonoyl-CoA <=> (S)-3-Hydroxybutanoyl-CoA. (S)-3-Hydroxybutanoyl-CoA <=> Crotonoyl-CoA + H2O (R03026, EC 4.2.1.17). Catalysed by enoyl-CoA hydratase: 130649108, 130649220; enoyl-CoA hydratase / long-chain 3-hydroxyacyl-CoA dehydrogenase: 130654138.
27) (S)-3-Hydroxybutanoyl-CoA <=> Acetoacetyl-CoA. (S)-3-Hydroxybutanoyl-CoA + NAD+ <=> Acetoacetyl-CoA + NADH + H+ (R01975, EC 1.1.1.35). Catalysed by 3-hydroxyacyl-CoA dehydrogenase: 130612495, 130614233.
28) Acetoacetyl-CoA <=> Acetyl-CoA. 2 Acetyl-CoA <=> CoA + Acetoacetyl-CoA (R00238, EC 2.3.1.16, 2.3.1.9). Catalysed by acetyl-CoA C-acetyltransferase: 130644995, 130645625; acetyl-CoA acyltransferase 2: 130628899; acetyl-CoA acyltransferase: 130654713.

Reaction sequence 2:
1) Acetyl-CoA + Oxaloacetate <=> Citrate. Citrate + CoA <=> Acetyl-CoA + H2O + Oxaloacetate (R00351, EC 2.3.3.1). Catalysed by citrate synthase: 130622180.
2) Citrate <=> Isocitrate. Citrate <=> cis-Aconitate + H2O (R01325, EC 4.2.1.3). Catalysed by aconitate hydratase: 130648841, 130654990. Then: Isocitrate <=> cis-Aconitate + H2O (R01900, EC 4.2.1.3). Catalysed by aconitate hydratase: 130648841, 130654990. Alternatively: Citrate <=> Isocitrate (R01324, EC 4.2.1.3). Catalysed by aconitate hydratase: 130648841, 130654990.
3) Isocitrate <=> 2-Oxoglutarate. Isocitrate + NADP+ <=> Oxalosuccinate + NADPH + H+ (R01899, EC 1.1.1.42). Catalysed by isocitrate dehydrogenase: 130629276, 130646929. Then: Oxalosuccinate <=> 2-Oxoglutarate + CO2 (R00268, EC 1.1.1.42). Catalysed by isocitrate dehydrogenase: 130629276, 130646929. Alternatively: Isocitrate + NADP+ <=> 2-Oxoglutarate + CO2 + NADPH + H+ (R00267, EC 1.1.1.42). Catalysed by isocitrate dehydrogenase: 130629276, 130646929. Alternatively: Isocitrate + NAD+ <=> 2-Oxoglutarate + CO2 + NADH + H+ (R00709, EC 1.1.1.41). Catalysed by isocitrate dehydrogenase (NAD+): 130638631, 130641979, 130644753, 130645363.
4) 2-Oxoglutarate + Enzyme N6-(lipoyl)lysine => [Dihydrolipoyllysine-residue succinyltransferase] S-succinyldihydrolipoyllysine. 2-Oxoglutarate + Thiamin diphosphate <=> 3-Carboxy-1-hydroxypropyl-ThPP + CO2 (R00621, EC 1.2.4.2). Catalysed by 2-oxoglutarate dehydrogenase E1 component: 130647698. Then: 3-Carboxy-1-hydroxypropyl-ThPP + Enzyme N6-(lipoyl)lysine <=> [Dihydrolipoyllysine-residue succinyltransferase] S-succinyldihydrolipoyllysine + Thiamin diphosphate (R03316, EC 1.2.4.2). Catalysed by 2-oxoglutarate dehydrogenase E1 component: 130647698. Alternatively: 2-Oxoglutarate + Enzyme N6-(lipoyl)lysine <=> [Dihydrolipoyllysine-residue succinyltransferase] S-succinyldihydrolipoyllysine + CO2 (R01700, EC 1.2.4.2). Catalysed by 2-oxoglutarate dehydrogenase E1 component: 130647698.
5) [Dihydrolipoyllysine-residue succinyltransferase] S-succinyldihydrolipoyllysine => Succinyl-CoA + Enzyme N6-(dihydrolipoyl)lysine. Succinyl-CoA + Enzyme N6-(dihydrolipoyl)lysine <=> CoA + [Dihydrolipoyllysine-residue succinyltransferase] S-succinyldihydrolipoyllysine (R02570, EC 2.3.1.61). Catalysed by 2-oxoglutarate dehydrogenase E2 component (dihydrolipoamide succinyltransferase): 130656610.
6) Enzyme N6-(dihydrolipoyl)lysine <=> Enzyme N6-(lipoyl)lysine. Enzyme N6-(dihydrolipoyl)lysine + NAD+ <=> Enzyme N6-(lipoyl)lysine + NADH + H+ (R07618, EC 1.8.1.4). Catalysed by dihydrolipoyl dehydrogenase: 130655751.
7) Succinyl-CoA <=> Succinate. GTP + Succinate + CoA <=> GDP + Orthophosphate + Succinyl-CoA (R00432, EC 6.2.1.4). Catalysed by succinyl-CoA synthetase alpha subunit: 130645144; succinyl-CoA synthetase beta subunit: 130625814, 130636583. Alternatively: ITP + Succinate + CoA <=> IDP + Orthophosphate + Succinyl-CoA (R00727, EC 6.2.1.4). Catalysed by succinyl-CoA synthetase alpha subunit: 130645144; succinyl-CoA synthetase beta subunit: 130625814, 130636583.
8) Succinate <=> Fumarate. Quinone + Succinate <=> Hydroquinone + Fumarate (R02164, EC 1.3.5.1). Catalysed by succinate dehydrogenase (ubiquinone) flavoprotein subunit: 130647538; succinate dehydrogenase (ubiquinone) iron-sulfur subunit: 130624172; succinate dehydrogenase (ubiquinone) cytochrome b560 subunit: 130636757; succinate dehydrogenase (ubiquinone) membrane anchor subunit: 130635819.
9) Fumarate <=> (S)-Malate. (S)-Malate <=> Fumarate + H2O (R01082, EC 4.2.1.2). Catalysed by fumarate hydratase, class II: 130657345.
10) (S)-Malate <=> Oxaloacetate. (S)-Malate + NAD+ <=> Oxaloacetate + NADH + H+ (R00342, EC 1.1.1.37). Catalysed by malate dehydrogenase: 130657541; malate dehydrogenase: 130624336.

Reaction sequence 3:
1) beta-D-Glucose 6-phosphate <=> D-Glucono-1,5-lactone 6-phosphate. beta-D-Glucose 6-phosphate + NADP+ <=> D-Glucono-1,5-lactone 6-phosphate + NADPH + H+ (R02736, EC 1.1.1.363, 1.1.1.49). Catalysed by glucose-6-phosphate 1-dehydrogenase: 130625952. Alternatively: beta-D-Glucose 6-phosphate + NAD+ <=> D-Glucono-1,5-lactone 6-phosphate + NADH + H+ (R10907, EC 1.1.1.363). Catalysed by glucose-6-phosphate 1-dehydrogenase: 130625952.
2) D-Glucono-1,5-lactone 6-phosphate <=> 6-Phospho-D-gluconate. D-Glucono-1,5-lactone 6-phosphate + H2O <=> 6-Phospho-D-gluconate (R02035, EC 3.1.1.31). Catalysed by 6-phosphogluconolactonase: 130624987.
3) 6-Phospho-D-gluconate <=> D-Ribulose 5-phosphate. 6-Phospho-D-gluconate + NADP+ <=> D-Ribulose 5-phosphate + CO2 + NADPH + H+ (R01528, EC 1.1.1.44). Catalysed by 6-phosphogluconate dehydrogenase: 130641601. Alternatively: 6-Phospho-D-gluconate + NAD+ <=> D-Ribulose 5-phosphate + CO2 + NADH + H+ (R10221, EC 1.1.1.343). Catalysed by 6-phosphogluconate dehydrogenase: 130641601.
4) D-Ribulose 5-phosphate <=> D-Xylulose 5-phosphate (R01529, EC 5.1.3.1). Catalysed by ribulose-phosphate 3-epimerase: 130621125.
5) From the product of step 3: D-Ribulose 5-phosphate <=> D-Ribose 5-phosphate. D-Ribose 5-phosphate <=> D-Ribulose 5-phosphate (R01056, EC 5.3.1.6). Catalysed by ribose 5-phosphate isomerase A: 130644796.
6) D-Ribose 5-phosphate + D-Xylulose 5-phosphate <=> Sedoheptulose 7-phosphate + D-Glyceraldehyde 3-phosphate. Sedoheptulose 7-phosphate + D-Glyceraldehyde 3-phosphate <=> D-Ribose 5-phosphate + D-Xylulose 5-phosphate (R01641, EC 2.2.1.1). Catalysed by transketolase: 130626143.
7) Sedoheptulose 7-phosphate + D-Glyceraldehyde 3-phosphate <=> D-Erythrose 4-phosphate + D-Fructose 6-phosphate (R08575, EC 2.2.1.2). Catalysed by transaldolase: 130655198.
8) D-Erythrose 4-phosphate + D-Xylulose 5-phosphate <=> D-Fructose 6-phosphate + D-Glyceraldehyde 3-phosphate. D-Fructose 6-phosphate + D-Glyceraldehyde 3-phosphate <=> D-Erythrose 4-phosphate + D-Xylulose 5-phosphate (R01067, EC 2.2.1.1). Catalysed by transketolase: 130626143.
9) D-Fructose 6-phosphate <=> alpha-D-Glucose 6-phosphate. alpha-D-Glucose 6-phosphate <=> D-Fructose 6-phosphate (R13199, EC 5.3.1.9). Catalysed by glucose-6-phosphate isomerase: 130613727.
10) alpha-D-Glucose 6-phosphate <=> beta-D-Glucose 6-phosphate (R02739, EC 5.3.1.9). Catalysed by glucose-6-phosphate isomerase: 130613727.

Reaction sequence 4:
1) alpha-D-Glucose <=> alpha-D-Glucose 6-phosphate. ATP + alpha-D-Glucose <=> ADP + alpha-D-Glucose 6-phosphate (R01786, EC 2.7.1.1). Catalysed by hexokinase: 130645631. Alternatively: alpha-D-Glucose + ADP <=> alpha-D-Glucose 6-phosphate + AMP (R09085, EC 2.7.1.147). Catalysed by ADP-dependent glucokinase: 130612493, 130656898, 130656989.
2) alpha-D-Glucose 6-phosphate <=> D-Fructose 6-phosphate. Reaction R13199 (130613727), as in step 9 of reaction sequence 3.
3) D-Fructose 6-phosphate <=> D-Fructose 1,6-bisphosphate. ATP + D-Fructose 6-phosphate <=> ADP + D-Fructose 1,6-bisphosphate (R00756, EC 2.7.1.11). Catalysed by 6-phosphofructokinase 1: 130647128.
4) D-Fructose 1,6-bisphosphate <=> Glycerone phosphate + D-Glyceraldehyde 3-phosphate (R01068, EC 4.1.2.13). Catalysed by fructose-bisphosphate aldolase, class I: 130623429.
5) Glycerone phosphate <=> D-Glyceraldehyde 3-phosphate. D-Glyceraldehyde 3-phosphate <=> Glycerone phosphate (R01015, EC 5.3.1.1). Catalysed by triosephosphate isomerase (TIM): 130656282.
6) D-Glyceraldehyde 3-phosphate <=> 3-Phospho-D-glyceroyl phosphate. D-Glyceraldehyde 3-phosphate + Orthophosphate + NAD+ <=> 3-Phospho-D-glyceroyl phosphate + NADH + H+ (R01061, EC 1.2.1.12). Catalysed by glyceraldehyde 3-phosphate dehydrogenase (phosphorylating): 130613902.
7) 3-Phospho-D-glyceroyl phosphate <=> 3-Phospho-D-glycerate. ATP + 3-Phospho-D-glycerate <=> ADP + 3-Phospho-D-glyceroyl phosphate (R01512, EC 2.7.2.3). Catalysed by phosphoglycerate kinase: 130655493.
8) 3-Phospho-D-glycerate <=> 2-Phospho-D-glycerate. 2-Phospho-D-glycerate <=> 3-Phospho-D-glycerate (R01518, EC 5.4.2.12). Catalysed by 2,3-bisphosphoglycerate-independent phosphoglycerate mutase: 130644815.
9) 2-Phospho-D-glycerate <=> Phosphoenolpyruvate. 2-Phospho-D-glycerate <=> Phosphoenolpyruvate + H2O (R00658, EC 4.2.1.11). Catalysed by enolase 1/2/3: 130614559; enolase 4: 130645310.
10) Phosphoenolpyruvate <=> Pyruvate. ATP + Pyruvate <=> ADP + Phosphoenolpyruvate (R00200, EC 2.7.1.40). Catalysed by pyruvate kinase: 130656660.

Reaction sequence 5 (genes listed for only part of it):
1) 5-Phospho-alpha-D-ribose 1-diphosphate + L-Glutamine <=> 5-Phosphoribosylamine. 5-Phosphoribosylamine + Diphosphate + L-Glutamate <=> L-Glutamine + 5-Phospho-alpha-D-ribose 1-diphosphate + H2O (R01072, EC 2.4.2.14). Catalysed by amidophosphoribosyltransferase: 130654876.
2) 5-Phosphoribosylamine <=> 5'-Phosphoribosylglycinamide. ATP + 5-Phosphoribosylamine + Glycine <=> ADP + Orthophosphate + 5'-Phosphoribosylglycinamide (R04144, EC 6.3.4.13). Catalysed by phosphoribosylamine--glycine ligase / phosphoribosylglycinamide formyltransferase / phosphoribosylformylglycinamidine cyclo-ligase: 130645429.
3) 5'-Phosphoribosylglycinamide <=> 5'-Phosphoribosyl-N-formylglycinamide. 10-Formyltetrahydrofolate + 5'-Phosphoribosylglycinamide <=> Tetrahydrofolate + 5'-Phosphoribosyl-N-formylglycinamide (R04325, EC 2.1.2.2). Catalysed by phosphoribosylamine--glycine ligase / phosphoribosylglycinamide formyltransferase / phosphoribosylformylglycinamidine cyclo-ligase: 130645429.
4) 5'-Phosphoribosyl-N-formylglycinamide <=> 2-(Formamido)-N1-(5'-phosphoribosyl)acetamidine. ATP + 5'-Phosphoribosyl-N-formylglycinamide + L-Glutamine + H2O <=> ADP + Orthophosphate + 2-(Formamido)-N1-(5'-phosphoribosyl)acetamidine + L-Glutamate (R04463, EC 6.3.5.3). Catalysed by phosphoribosylformylglycinamidine synthase: 130644335.
5) 2-(Formamido)-N1-(5'-phosphoribosyl)acetamidine <=> Aminoimidazole ribotide. ATP + 2-(Formamido)-N1-(5'-phosphoribosyl)acetamidine <=> ADP + Orthophosphate + Aminoimidazole ribotide (R04208, EC 6.3.3.1). Catalysed by phosphoribosylamine--glycine ligase / phosphoribosylglycinamide formyltransferase / phosphoribosylformylglycinamidine cyclo-ligase: 130645429.
6) Aminoimidazole ribotide <=> 5-Carboxyamino-1-(5-phospho-D-ribosyl)imidazole. Reaction R07404. No gene is listed for this step.
7) 5-Carboxyamino-1-(5-phospho-D-ribosyl)imidazole <=> 1-(5-Phospho-D-ribosyl)-5-amino-4-imidazolecarboxylate. Reaction R07405. No gene is listed for this step.
  Alternative to steps 6-7: Aminoimidazole ribotide <=> 1-(5-Phospho-D-ribosyl)-5-amino-4-imidazolecarboxylate. 1-(5-Phospho-D-ribosyl)-5-amino-4-imidazolecarboxylate <=> Aminoimidazole ribotide + CO2 (R04209, EC 4.1.1.21). Catalysed by phosphoribosylaminoimidazole carboxylase / phosphoribosylaminoimidazole-succinocarboxamide synthase: 130654877, 130655238.
8) 1-(5-Phospho-D-ribosyl)-5-amino-4-imidazolecarboxylate <=> 1-(5'-Phosphoribosyl)-5-amino-4-(N-succinocarboxamide)-imidazole. ATP + 1-(5-Phospho-D-ribosyl)-5-amino-4-imidazolecarboxylate + L-Aspartate <=> ADP + Orthophosphate + 1-(5'-Phosphoribosyl)-5-amino-4-(N-succinocarboxamide)-imidazole (R04591, EC 6.3.2.6). Catalysed by phosphoribosylaminoimidazole carboxylase / phosphoribosylaminoimidazole-succinocarboxamide synthase: 130654877, 130655238.
9) 1-(5'-Phosphoribosyl)-5-amino-4-(N-succinocarboxamide)-imidazole <=> 1-(5'-Phosphoribosyl)-5-amino-4-imidazolecarboxamide. 1-(5'-Phosphoribosyl)-5-amino-4-(N-succinocarboxamide)-imidazole <=> Fumarate + 1-(5'-Phosphoribosyl)-5-amino-4-imidazolecarboxamide (R04559, EC 4.3.2.2). Catalysed by adenylosuccinate lyase: 130649390.
10) 1-(5'-Phosphoribosyl)-5-amino-4-imidazolecarboxamide <=> 1-(5'-Phosphoribosyl)-5-formamido-4-imidazolecarboxamide. 10-Formyltetrahydrofolate + 1-(5'-Phosphoribosyl)-5-amino-4-imidazolecarboxamide <=> Tetrahydrofolate + 1-(5'-Phosphoribosyl)-5-formamido-4-imidazolecarboxamide (R04560, EC 2.1.2.3). Catalysed by phosphoribosylaminoimidazolecarboxamide formyltransferase / IMP cyclohydrolase: 130621815.
11) 1-(5'-Phosphoribosyl)-5-formamido-4-imidazolecarboxamide <=> IMP. IMP + H2O <=> 1-(5'-Phosphoribosyl)-5-formamido-4-imidazolecarboxamide (R01127, EC 3.5.4.10). Catalysed by phosphoribosylaminoimidazolecarboxamide formyltransferase / IMP cyclohydrolase: 130621815.

Reaction sequence 6:
1) L-Leucine <=> 4-Methyl-2-oxopentanoate. L-Leucine + 2-Oxoglutarate <=> 4-Methyl-2-oxopentanoate + L-Glutamate (R01090, EC 2.6.1.42). Catalysed by branched-chain amino acid aminotransferase: 130612563, 130612671.
2) 4-Methyl-2-oxopentanoate + Enzyme N6-(lipoyl)lysine => [Dihydrolipoyllysine-residue (2-methylpropanoyl)transferase] S-(3-methylbutanoyl)dihydrolipoyllysine. 4-Methyl-2-oxopentanoate + Thiamin diphosphate <=> 3-Methyl-1-hydroxybutyl-ThPP + CO2 (R07601, EC 1.2.4.4). Catalysed by 2-oxoisovalerate dehydrogenase E1 component subunit alpha: 130656401; 2-oxoisovalerate dehydrogenase E1 component subunit beta: 130645259, 130645269. Then: 3-Methyl-1-hydroxybutyl-ThPP + Enzyme N6-(lipoyl)lysine <=> [Dihydrolipoyllysine-residue (2-methylpropanoyl)transferase] S-(3-methylbutanoyl)dihydrolipoyllysine + Thiamin diphosphate (R07602, EC 1.2.4.4). Catalysed by 2-oxoisovalerate dehydrogenase E1 component subunit alpha: 130656401; 2-oxoisovalerate dehydrogenase E1 component subunit beta: 130645259, 130645269.
3) [Dihydrolipoyllysine-residue (2-methylpropanoyl)transferase] S-(3-methylbutanoyl)dihydrolipoyllysine <=> 3-Methylbutanoyl-CoA + Enzyme N6-(dihydrolipoyl)lysine. 3-Methylbutanoyl-CoA + Enzyme N6-(dihydrolipoyl)lysine <=> CoA + [Dihydrolipoyllysine-residue (2-methylpropanoyl)transferase] S-(3-methylbutanoyl)dihydrolipoyllysine (R04097, EC 2.3.1.168). Catalysed by 2-oxoisovalerate dehydrogenase E2 component (dihydrolipoyl transacylase): 130630127.
4) Enzyme N6-(dihydrolipoyl)lysine <=> Enzyme N6-(lipoyl)lysine. Reaction R07618 (130655751), as in step 6 of reaction sequence 2.
5) From the product of step 3: 3-Methylbutanoyl-CoA <=> 3-Methylcrotonyl-CoA. 3-Methylbutanoyl-CoA + FAD <=> 3-Methylcrotonyl-CoA + FADH2 (R04095, EC 1.3.8.4, 1.3.8.7). Catalysed by acyl-CoA dehydrogenase: 130662561; isovaleryl-CoA dehydrogenase: 130647498.
6) 3-Methylcrotonyl-CoA <=> 3-Methylglutaconyl-CoA. ATP + 3-Methylcrotonyl-CoA + HCO3- <=> ADP + Orthophosphate + 3-Methylglutaconyl-CoA (R04138, EC 6.4.1.4). Catalysed by 3-methylcrotonyl-CoA carboxylase alpha subunit: 130635812; 3-methylcrotonyl-CoA carboxylase beta subunit: 130621118, 130647120.
7) 3-Methylglutaconyl-CoA <=> (S)-3-Hydroxy-3-methylglutaryl-CoA. (S)-3-Hydroxy-3-methylglutaryl-CoA <=> 3-Methylglutaconyl-CoA + H2O (R02085, EC 4.2.1.18). Catalysed by methylglutaconyl-CoA hydratase: 130657391.
8) (S)-3-Hydroxy-3-methylglutaryl-CoA <=> Acetoacetate. (S)-3-Hydroxy-3-methylglutaryl-CoA <=> Acetyl-CoA + Acetoacetate (R01360, EC 4.1.3.4). Catalysed by hydroxymethylglutaryl-CoA lyase: 130647272, 130648315.

Reaction sequence 7:
1) Oxaloacetate <=> Phosphoenolpyruvate. GTP + Oxaloacetate <=> GDP + Phosphoenolpyruvate + CO2 (R00431, EC 4.1.1.32). Catalysed by phosphoenolpyruvate carboxykinase (GTP): 130614363. Alternatively: ITP + Oxaloacetate <=> IDP + Phosphoenolpyruvate + CO2 (R00726, EC 4.1.1.32). Catalysed by phosphoenolpyruvate carboxykinase (GTP): 130614363.
2) Phosphoenolpyruvate <=> 2-Phospho-D-glycerate. Reaction R00658 (130614559, 130645310), as in step 9 of reaction sequence 4.
3) 2-Phospho-D-glycerate <=> 3-Phospho-D-glycerate. Reaction R01518 (130644815), as in step 8 of reaction sequence 4.
4) 3-Phospho-D-glycerate <=> 3-Phospho-D-glyceroyl phosphate. Reaction R01512 (130655493), as in step 7 of reaction sequence 4.
5) 3-Phospho-D-glyceroyl phosphate <=> D-Glyceraldehyde 3-phosphate. Reaction R01061 (130613902), as in step 6 of reaction sequence 4.
6) D-Glyceraldehyde 3-phosphate <=> Glycerone phosphate. Reaction R01015 (130656282), as in step 5 of reaction sequence 4.
7) Glycerone phosphate + D-Glyceraldehyde 3-phosphate <=> D-Fructose 1,6-bisphosphate. Reaction R01068 (130623429), as in step 4 of reaction sequence 4.
8) D-Fructose 1,6-bisphosphate <=> D-Fructose 6-phosphate. D-Fructose 1,6-bisphosphate + H2O <=> D-Fructose 6-phosphate + Orthophosphate (R00762, EC 3.1.3.11). Catalysed by fructose-1,6-bisphosphatase I: 130640739, 130643666.

Reaction sequence 8:
1) ADP <=> dADP. dADP + Thioredoxin disulfide + H2O <=> Thioredoxin + ADP (R02017, EC 1.17.4.1). Catalysed by ribonucleoside-diphosphate reductase subunit M1: 130655549; ribonucleoside-diphosphate reductase subunit M2: 130654173.
2) dADP <=> dATP. ATP + dADP <=> ADP + dATP (R01137, EC 2.7.4.6). Catalysed by nucleoside-diphosphate kinase: 130622478, 130636055, 130656069; adenylate/nucleoside-diphosphate kinase: 130644437.
3) New starting compound: GDP <=> dGDP. dGDP + Thioredoxin disulfide + H2O <=> GDP + Thioredoxin (R02019, EC 1.17.4.1). Catalysed by ribonucleoside-diphosphate reductase subunit M1: 130655549; ribonucleoside-diphosphate reductase subunit M2: 130654173.
4) dGDP <=> dGTP. ATP + dGDP <=> ADP + dGTP (R01857, EC 2.7.4.6). Catalysed by nucleoside-diphosphate kinase: 130622478, 130636055, 130656069; adenylate/nucleoside-diphosphate kinase: 130644437.
5) New starting compound: CDP <=> dCDP. dCDP + Thioredoxin disulfide + H2O <=> Thioredoxin + CDP (R02024, EC 1.17.4.1). Catalysed by ribonucleoside-diphosphate reductase subunit M1: 130655549; ribonucleoside-diphosphate reductase subunit M2: 130654173.
6) dCDP <=> dCTP. ATP + dCDP <=> ADP + dCTP (R02326, EC 2.7.4.6). Catalysed by nucleoside-diphosphate kinase: 130622478, 130636055, 130656069; adenylate/nucleoside-diphosphate kinase: 130644437.
7) New starting compound: UDP <=> dUDP. dUDP + Thioredoxin disulfide + H2O <=> Thioredoxin + UDP (R02018, EC 1.17.4.1). Catalysed by ribonucleoside-diphosphate reductase subunit M1: 130655549; ribonucleoside-diphosphate reductase subunit M2: 130654173.
8) dUDP <=> dUTP. ATP + dUDP <=> ADP + dUTP (R02331, EC 2.7.4.6). Catalysed by nucleoside-diphosphate kinase: 130622478, 130636055, 130656069; adenylate/nucleoside-diphosphate kinase: 130644437.

Reaction sequence 9:
1) (6Z,9Z,12Z,15Z,18Z,21Z)-Tetracosahexaenoyl-CoA => (2E,6Z,9Z,12Z,15Z,18Z,21Z)-Tetracosaheptaenoyl-CoA. (6Z,9Z,12Z,15Z,18Z,21Z)-Tetracosahexaenoyl-CoA + Oxygen <=> (2E,6Z,9Z,12Z,15Z,18Z,21Z)-Tetracosaheptaenoyl-CoA + Hydrogen peroxide (R07934, EC 1.3.3.6). Catalysed by acyl-CoA oxidase: 130624168, 130624169, 130640800, 130641180, 130645035.
2) (2E,6Z,9Z,12Z,15Z,18Z,21Z)-Tetracosaheptaenoyl-CoA => (3R,6Z,9Z,12Z,15Z,18Z,21Z)-3-Hydroxytetracosahexaenoyl-CoA. (3R,6Z,9Z,12Z,15Z,18Z,21Z)-3-Hydroxytetracosahexaenoyl-CoA <=> (2E,6Z,9Z,12Z,15Z,18Z,21Z)-Tetracosaheptaenoyl-CoA + H2O (R07935, EC 4.2.1.119). Catalysed by (3R)-3-hydroxyacyl-CoA dehydrogenase / 3a,7a,12a-trihydroxy-5b-cholest-24-enoyl-CoA hydratase / enoyl-CoA hydratase 2: 130623533.
3) (3R,6Z,9Z,12Z,15Z,18Z,21Z)-3-Hydroxytetracosahexaenoyl-CoA => (6Z,9Z,12Z,15Z,18Z,21Z)-3-Oxotetracosahexaenoyl-CoA. (3R,6Z,9Z,12Z,15Z,18Z,21Z)-3-Hydroxytetracosahexaenoyl-CoA + NAD+ <=> (6Z,9Z,12Z,15Z,18Z,21Z)-3-Oxotetracosahexaenoyl-CoA + NADH + H+ (R07936, EC 1.1.1.-). Catalysed by (3R)-3-hydroxyacyl-CoA dehydrogenase / 3a,7a,12a-trihydroxy-5b-cholest-24-enoyl-CoA hydratase / enoyl-CoA hydratase 2: 130623533.
4) (6Z,9Z,12Z,15Z,18Z,21Z)-3-Oxotetracosahexaenoyl-CoA => (4Z,7Z,10Z,13Z,16Z,19Z)-Docosahexaenoyl-CoA. (4Z,7Z,10Z,13Z,16Z,19Z)-Docosahexaenoyl-CoA + Acetyl-CoA <=> CoA + (6Z,9Z,12Z,15Z,18Z,21Z)-3-Oxotetracosahexaenoyl-CoA (R07937, EC 2.3.1.176). Catalysed by sterol carrier protein 2: 130630623, 130657189.
5) New starting compound: (6Z,9Z,12Z,15Z,18Z)-Tetracosapentaenoyl-CoA => (2E,6Z,9Z,12Z,15Z,18Z)-Tetracosahexaenoyl-CoA. (6Z,9Z,12Z,15Z,18Z)-Tetracosapentaenoyl-CoA + Oxygen <=> (2E,6Z,9Z,12Z,15Z,18Z)-Tetracosahexaenoyl-CoA + Hydrogen peroxide (R07950, EC 1.3.3.6). Catalysed by acyl-CoA oxidase: 130624168, 130624169, 130640800, 130641180, 130645035.
6) (2E,6Z,9Z,12Z,15Z,18Z)-Tetracosahexaenoyl-CoA => (3R,6Z,9Z,12Z,15Z,18Z)-3-Hydroxytetracosapentaenoyl-CoA. (3R,6Z,9Z,12Z,15Z,18Z)-3-Hydroxytetracosapentaenoyl-CoA <=> (2E,6Z,9Z,12Z,15Z,18Z)-Tetracosahexaenoyl-CoA + H2O (R07951, EC 4.2.1.119). Catalysed by (3R)-3-hydroxyacyl-CoA dehydrogenase / 3a,7a,12a-trihydroxy-5b-cholest-24-enoyl-CoA hydratase / enoyl-CoA hydratase 2: 130623533.
7) (3R,6Z,9Z,12Z,15Z,18Z)-3-Hydroxytetracosapentaenoyl-CoA => (6Z,9Z,12Z,15Z,18Z)-3-Oxotetracosapentaenoyl-CoA. (3R,6Z,9Z,12Z,15Z,18Z)-3-Hydroxytetracosapentaenoyl-CoA + NAD+ <=> (6Z,9Z,12Z,15Z,18Z)-3-Oxotetracosapentaenoyl-CoA + NADH + H+ (R07952, EC 1.1.1.-). Catalysed by (3R)-3-hydroxyacyl-CoA dehydrogenase / 3a,7a,12a-trihydroxy-5b-cholest-24-enoyl-CoA hydratase / enoyl-CoA hydratase 2: 130623533.
8) (6Z,9Z,12Z,15Z,18Z)-3-Oxotetracosapentaenoyl-CoA => (4Z,7Z,10Z,13Z,16Z)-Docosapentaenoyl-CoA. (4Z,7Z,10Z,13Z,16Z)-Docosapentaenoyl-CoA + Acetyl-CoA <=> CoA + (6Z,9Z,12Z,15Z,18Z)-3-Oxotetracosapentaenoyl-CoA (R07953, EC 2.3.1.176). Catalysed by sterol carrier protein 2: 130630623, 130657189.

Reaction sequence 10:
1) Glycine <=> 5-Aminolevulinate. Succinyl-CoA + Glycine <=> 5-Aminolevulinate + CoA + CO2 (R00830, EC 2.3.1.37). Catalysed by 5-aminolevulinate synthase: 130626102.
2) 5-Aminolevulinate <=> Porphobilinogen. 2 5-Aminolevulinate <=> Porphobilinogen + 2 H2O (R00036, EC 4.2.1.24). Catalysed by porphobilinogen synthase: 130612050.
3) Porphobilinogen <=> Hydroxymethylbilane. 4 Porphobilinogen + H2O <=> Hydroxymethylbilane + 4 Ammonia (R00084, EC 2.5.1.61). Catalysed by hydroxymethylbilane synthase: 130635967.
4) Hydroxymethylbilane <=> Uroporphyrinogen III. Hydroxymethylbilane <=> Uroporphyrinogen III + H2O (R03165, EC 4.2.1.75). Catalysed by uroporphyrinogen-III synthase: 130612087, 130662594.
5) Uroporphyrinogen III <=> Coproporphyrinogen III. Uroporphyrinogen III <=> Coproporphyrinogen III + 4 CO2 (R03197, EC 4.1.1.37). Catalysed by uroporphyrinogen decarboxylase: 130630627.
6) Coproporphyrinogen III <=> Protoporphyrinogen IX. Coproporphyrinogen III + Oxygen <=> Protoporphyrinogen IX + 2 CO2 + 2 H2O (R03220, EC 1.3.3.3). Catalysed by coproporphyrinogen III oxidase: 130623669, 130623670.
7) Protoporphyrinogen IX <=> Protoporphyrin. Protoporphyrinogen IX + 3 Oxygen <=> Protoporphyrin + 3 Hydrogen peroxide (R03222, EC 1.3.3.4). Catalysed by protoporphyrinogen/coproporphyrinogen III oxidase: 130636340.
8) Protoporphyrin <=> Heme. Protoporphyrin + Fe2+ <=> Heme + 2 H+ (R00310, EC 4.98.1.1). Catalysed by protoporphyrin/coproporphyrin ferrochelatase: 130657054.

Reaction sequence 11:
1) L-Tryptophan <=> L-Formylkynurenine. L-Tryptophan + Oxygen <=> L-Formylkynurenine (R00678, EC 1.13.11.11). Catalysed by tryptophan 2,3-dioxygenase: 130614543, 130655303, 130655401.
2) L-Formylkynurenine <=> L-Kynurenine. L-Formylkynurenine + H2O <=> Formate + L-Kynurenine (R01959, EC 3.5.1.9). Catalysed by arylformamidase: 130622112.
3) L-Kynurenine <=> 3-Hydroxy-L-kynurenine. L-Kynurenine + Oxygen + NADPH + H+ <=> 3-Hydroxy-L-kynurenine + NADP+ + H2O (R01960, EC 1.14.13.9). Catalysed by kynurenine 3-monooxygenase: 130641519, 130641520.
4) 3-Hydroxy-L-kynurenine <=> 3-Hydroxyanthranilate. 3-Hydroxy-L-kynurenine + H2O <=> 3-Hydroxyanthranilate + L-Alanine (R02668, EC 3.7.1.3). Catalysed by kynureninase: 130647481.
5) 3-Hydroxyanthranilate <=> 2-Amino-3-carboxymuconate semialdehyde. 3-Hydroxyanthranilate + Oxygen <=> 2-Amino-3-carboxymuconate semialdehyde (R02665, EC 1.13.11.6). Catalysed by 3-hydroxyanthranilate 3,4-dioxygenase: 130657034.
6) 2-Amino-3-carboxymuconate semialdehyde <=> Quinolinate. Quinolinate + H2O <=> 2-Amino-3-carboxymuconate semialdehyde (R04293). Non-enzymatic.

Name of this pathway: Metabolic pathways - Hydractinia symbiolongicarpus
KEGG pathway hsy01100
Class: Pathway map
